One subsystem of P. fluorescens SBW25 genome-scale model (Fxe/biomodels), a genome-scale metabolic model of an organism or community that the file does not name: 7 reactions.

1. D-alanine--D-alanine ligase A__D-alanine--D-alanine ligase B, EC 6.3.2.4
   ATP + 2 D-alanine -> ADP + D-alanyl-D-alanine + phosphate  (cytoplasm)

2. UDP-N-acetylmuramoyl-L-alanyl-D-glutamyl-meso-2,6-diaminopimeloyl-D-alanyl-D-alanine synthetase, EC 6.3.2.15
   ATP + D-alanyl-D-alanine + UDP-N-acetylmuramoyl-L-alanyl-D-glutamyl-meso-2,6-diaminoheptanedioate -> ADP + H+ + phosphate + UDP-N-acetylmuramoyl-L-alanyl-D-glutamyl-meso-2,6-diaminopimeloyl-D-alanyl-D-alanine  (cytoplasm)

3. phospho-N-acetylmuramoyl-pentapeptide-transferase (meso-2,6-diaminopimelate), EC 2.7.8.13
   UDP-N-acetylmuramoyl-L-alanyl-D-glutamyl-meso-2,6-diaminopimeloyl-D-alanyl-D-alanine + undecaprenyl phosphate -> Undecaprenyl-diphospho-N-acetylmuramoyl-L-alanyl-D-glutamyl-meso-2,6-diaminopimeloyl-D-alanyl-D-alanine + UMP  (cytoplasm)

4. UDP-N-acetylglucosamine-N-acetylmuramyl-(pentapeptide)pyrophosphoryl-undecaprenol N-acetylglucosamine transferase, EC 2.4.1.227
   Undecaprenyl-diphospho-N-acetylmuramoyl-L-alanyl-D-glutamyl-meso-2,6-diaminopimeloyl-D-alanyl-D-alanine + UDP-N-acetyl-D-glucosamine -> H+ + Undecaprenyl-diphospho-N-acetylmuramoyl-(N-acetylglucosamine)-L-ala-D-glu-meso-2,6-diaminopimeloyl-D-ala-D-ala + UDP  (cytoplasm)

5. Peptidoglycan subunit synthesis P.putida KT2440, EC 2.4.1.129
   Undecaprenyl-diphospho-N-acetylmuramoyl-(N-acetylglucosamine)-L-ala-D-glu-meso-2,6-diaminopimeloyl-D-ala-D-ala -> H+ + Peptidoglycan subunit of P.putida KT2440 + undecaprenyl diphosphate  (cytoplasm)

6. undecaprenyl-diphosphatase, EC 3.6.1.27
   H2O + undecaprenyl diphosphate -> H+ + phosphate + undecaprenyl phosphate  (cytoplasm)

7. UDP-N-acetylmuramoylalanyl-D-glutamate--2,6-diaminopimelate ligase, EC 6.3.2.13
   ATP + meso-diaminopimelate + UDP-N-acetylmuramoyl-L-alanyl-D-glutamate -> ADP + phosphate + UDP-N-acetylmuramoyl-L-alanyl-D-glutamyl-meso-2,6-diaminoheptanedioate  (cytoplasm)

Subsystem: Peptidoglycan Biosynthesis